One subsystem of AGORA2 Cutibacterium acnes HL096PA1, a genome-scale metabolic model of Cutibacterium acnes HL096PA1, version 2.01: 171 reactions and 2 genes.

reaction | equation | compartment | EC | gene rule | PMID
1-hydroxy S-ibuprofen beta-glucuronidase | 1-hydroxy S-ibuprofen-glucuronide + H2O => 1-hydroxy S-ibuprofen + D-glucuronate + H+ | cytosol | - | 1134454.3.2436_56.peg | -
1-OH-midazolam-glucuronide beta-glucuronidase | 1-OH-midazolam-glucuronide + H2O => 1-OH-midazolam + D-glucuronate | cytosol | - | 1134454.3.2436_56.peg | -
2-hydroxy-atorvastatin-acyl-glucuronide beta-glucuronidase | 2-hydroxy-atorvastatin-acyl-glucuronide + H2O => 2-hydroxy-atorvastatin-acid / ortho-hydroxy-atorvastatin acid + D-glucuronate + H+ | cytosol | - | 1134454.3.2436_56.peg | -
2-hydroxy-atorvastatin-lactone-glucuronide beta-glucuronidase | 2-hydroxy-atorvastatin-lactone-glucuronide + H2O => 2-hydroxy-atorvastatin-lactone / ortho-hydroxy-atorvastatin lactone + D-glucuronate | cytosol | - | 1134454.3.2436_56.peg | -
2-hydroxy-S-ibuprofen beta-glucuronidase | 2-hydroxy S-ibuprofen-glucuronide + H2O => 2-hydroxy-S-ibuprofen + D-glucuronate + H+ | cytosol | - | 1134454.3.2436_56.peg | -
2-Hydroxy Carbamazepine Glucuronide beta-glucuronidase | 2-Hydroxy Carbamazepine Glucuronide + H2O => 2-Hydroxycarbamazepine + D-glucuronate | cytosol | - | 1134454.3.2436_56.peg | -
2-Hydroxymetronidazole Glucuronide beta-glucuronidase | 2-Hydroxymetronidazole Glucuronide + H2O => 2-Hydroxymetronidazole + D-glucuronate | cytosol | - | 1134454.3.2436_56.peg | -
3-hydroxy S-ibuprofen beta-glucuronidase | 3-hydroxy S-ibuprofen-glucuronide + H2O => 3-hydroxy S-ibuprofen + D-glucuronate + H+ | cytosol | - | 1134454.3.2436_56.peg | -
3-Hydroxy Carbamazepine Glucuronide beta-glucuronidase | 3-Hydroxy Carbamazepine Glucuronide + H2O => 3-Hydroxycarbamazepine + D-glucuronate | cytosol | - | 1134454.3.2436_56.peg | -
3-Hydroxydesloratadine Glucuronide beta-glucuronidase | 3-Hydroxydesloratadine Glucuronide + H2O => 3-Hydroxydesloratadine + D-glucuronate | cytosol | - | 1134454.3.2436_56.peg | -
3-Hydroxy N-Desethylamiodarone Glucuronide (3-Hydroxy_MDEA_Glc) (M15) beta-glucuronidase | 3-Hydroxy N-Desethylamiodarone Glucuronide (3-Hydroxy_MDEA_Glc) (M15) + H2O => 3-Hydroxy N-Desethylamiodarone (3-Hydroxy_MDEA) (M8) + D-glucuronate | cytosol | - | 1134454.3.2436_56.peg | -
3-Hydroxymorphinan O-Glucuronide beta-glucuronidase | 3-Hydroxymorphinan O-Glucuronide + H2O => 3-Hydroxymorphinan + D-glucuronate | cytosol | - | 1134454.3.2436_56.peg | -
4-Dehydroxytempol 1-O-Glucuronide beta-glucuronidase | 4-Dehydroxytempol 1-O-Glucuronide + H2O => 4-Dehydroxytempol + D-glucuronate + H+ | cytosol | - | 1134454.3.2436_56.peg | -
4-OH-midazolam-glucuronide beta-glucuronidase | 4-OH-midazolam-glucuronide + H2O => 4-OH-midazolam + D-glucuronate | cytosol | - | 1134454.3.2436_56.peg | -
4-Hydroxydiclofenac Glucuronide beta-glucuronidase | 4-Hydroxydiclofenac Glucuronide + H2O => 4-Hydroxydiclofenac + D-glucuronate + H+ | cytosol | - | 1134454.3.2436_56.peg | -
4-Hydroxybenzyl Ketoprofen Glucuronide beta-glucuronidase | 4-Hydroxybenzyl Ketoprofen Glucuronide + H2O => 4-Hydroxybenzyl Ketoprofen + D-glucuronate + H+ | cytosol | - | 1134454.3.2436_56.peg | -
4-Hydroxy Levamisole Glucuronide beta-glucuronidase | 4-Hydroxy Levamisole Glucuronide + H2O => 4-Hydroxy Levamisole (M1) + D-glucuronate | cytosol | - | 1134454.3.2436_56.peg | -
4-Hydroxymethamphetamine Glucuronide beta-glucuronidase | 4-Hydroxymethamphetamine Glucuronide + H2O => 4-Hydroxymethamphetamine + D-glucuronate + H+ | cytosol | - | 1134454.3.2436_56.peg | -
4-Hydroxypropranolol Glucuronide beta-glucuronidase | 4-Hydroxypropranolol Glucuronide + H2O => 4-Hydroxypropanolol + D-glucuronate | cytosol | - | 1134454.3.2436_56.peg | -
4-Hydroxy Triazolam Glucuronide beta-glucuronidase | 4-Hydroxy Triazolam Glucuronide + H2O => 4-Hydroxytriazolam + D-glucuronate | cytosol | - | 1134454.3.2436_56.peg | -
4-Hydroxyvoriconazole Glucuronide beta-glucuronidase | 4-Hydroxyvoriconazole Glucuronide + H2O => 4-Hydroxyvoriconazole + D-glucuronate + H+ | cytosol | - | 1134454.3.2436_56.peg | -
5-hydroxy-fluvastatin-glucuronide beta-glucuronidase | 5-hydroxy-fluvastatin-glucuronide + H2O => 5-hydroxy-fluvastatin + D-glucuronate | cytosol | - | 1134454.3.2436_56.peg | -
5-Hydroxy-Sulfapyridine-O-Glucuronide beta-glucuronidase | 5-Hydroxy-Sulfapyridine-O-Glucuronide + H2O => 5-Hydroxy-Sulfapyridine + D-glucuronate + H+ | cytosol | - | 1134454.3.2436_56.peg | -
6-beta-OH-gliclazide-glucuronide beta-glucuronidase | 6-beta-OH-gliclazide-glucuronide + H2O => 6-beta-OH-gliclazide + D-glucuronate | cytosol | - | 1134454.3.2436_56.peg | -
6-hydroxy-fluvastatin-glucuronide beta-glucuronidase | 6-hydroxy-fluvastatin-glucuronide + H2O => 6-hydroxy-fluvastatin + D-glucuronate | cytosol | - | 1134454.3.2436_56.peg | -
7-beta-OH-gliclazide beta-glucuronidase | 7-beta-OH-gliclazide-glucuronide + H2O => 7-beta-OH-gliclazide + D-glucuronate | cytosol | - | 1134454.3.2436_56.peg | -
7-hydroxy-Efavirenz Glucuronide beta-glucuronidase | 7-hydroxy-Efavirenz Glucuronide + H2O => 7-hydroxy-Efavirenz + D-glucuronate + H+ | cytosol | - | 1134454.3.2436_56.peg | -
8 14-Dihydroxyefavirenz Glucuronide beta-glucuronidase | 8,14-Dihydroxyefavirenz Glucuronide + H2O => 8,14-Dihydroxyefavirenz + D-glucuronate + H+ | cytosol | - | 1134454.3.2436_56.peg | -
8-hydroxy-Efavirenz Glucuronide beta-glucuronidase | 8-hydroxy-Efavirenz Glucuronide + H2O => 8-hydroxy-Efavirenz + D-glucuronate + H+ | cytosol | - | 1134454.3.2436_56.peg | -
Acetaminophen glucuronide beta-glucuronidase | Acetaminophen glucuronide + H2O => acetaminophen/ paracetamol + D-glucuronate | cytosol | - | 1134454.3.2436_56.peg | -
Acetaminophen Glucuronide beta-glucuronidase | Acetaminophen Glucuronide + H2O => acetaminophen/ paracetamol + D-glucuronate | cytosol | - | 1134454.3.2436_56.peg | -
Acetyl 4-Aminobenzoylglycine Glucuronide beta-glucuronidase | Acetyl 4-Aminobenzoylglycine Glucuronide + H2O => Acetyl 4-Aminobenzoylglycine + D-glucuronate | cytosol | - | 1134454.3.2436_56.peg | -
4-Hydroxyalprazolam Glucuronide beta-glucuronidase | 4-Hydroxyalprazolam Glucuronide + H2O => 4-Hydroxyalprazolam + D-glucuronate | cytosol | - | 1134454.3.2436_56.peg | -
Alpha-Hydroxyalprazolam Glucuronide beta-glucuronidase | Alpha-Hydroxyalprazolam Glucuronide + H2O => Alpha-Hydroxyalprazolam + D-glucuronate | cytosol | - | 1134454.3.2436_56.peg | -
Desmethylalfentanil Glucuronide (AM14 Glucuronide) beta-glucuronidase | Desmethylalfentanil Glucuronide (AM14 Glucuronide) + H2O => Desmethylalfentanil (AM14) + D-glucuronate + H+ | cytosol | - | 1134454.3.2436_56.peg | -
AM1c-glucuronide (cyclosporine) beta-glucuronidase | AM1c-glucuronide (cyclosporine) + H2O => AM1c (cyclosporine) + D-glucuronate | cytosol | - | 1134454.3.2436_56.peg | -
N-(4-Hydroxyphenyl)Propanamide Glucuronide (AM5 Glucuronide) beta-glucuronidase | N-(4-Hydroxyphenyl)Propanamide Glucuronide (AM5 Glucuronide) + H2O => N-(4-Hydroxyphenyl)Propanamide (AM5) + D-glucuronate + H+ | cytosol | - | 1134454.3.2436_56.peg | -
Desmethylnoralfentanil Glucuronide (AM6 Glucuronide) beta-glucuronidase | Desmethylnoralfentanil Glucuronide (AM6 Glucuronide) + H2O => Desmethylnoralfentanil (AM6) + D-glucuronate + H+ | cytosol | - | 1134454.3.2436_56.peg | -
Carboxylamiodarone Glucuronide (M19) beta-glucuronidase | Carboxylamiodarone Glucuronide (M19) + H2O => Carboxylamiodarone (M12) + D-glucuronate + H+ | cytosol | - | 1134454.3.2436_56.peg | -
Amiodarone Glucuronide (M16) beta-glucuronidase | Amiodarone Glucuronide (M16) + H2O => Amiodarone + D-glucuronate + H+ | cytosol | - | 1134454.3.2436_56.peg | -
Amantadine M6 Glucuronide beta-glucuronidase | Amantadine M6 Glucuronide + H2O => Oxidation Product Of M3 M6 + D-glucuronate | cytosol | - | 1134454.3.2436_56.peg | -
4-Aminobenzoylglycine Glucuronide beta-glucuronidase | 4-Aminobenzoylglycine Glucuronide + H2O => 4-Aminobenzoylglycine + D-glucuronate | cytosol | - | 1134454.3.2436_56.peg | -
atorvastatin-acyl-glucuronide / G2 beta-glucuronidase | atorvastatin-acyl-glucuronide / G2 => atorvastatin-lactone + D-glucuronate | cytosol | - | 1134454.3.2436_56.peg | -
atorvastatin-ether-glucuronide -G1 beta-glucuronidase | atorvastatin-ether-glucuronide -G1 + 2 H2O => atorvastatin-acid + 2 D-glucuronate | cytosol | - | 1134454.3.2436_56.peg | -
atorvastatin-lactone-ether-glucuronide / G3 beta-glucuronidase | atorvastatin-lactone-ether-glucuronide / G3 + H2O => atorvastatin-lactone + D-glucuronate | cytosol | - | 1134454.3.2436_56.peg | -
Bis-(P-Hydroxy-Phenyl)-Pyridyl-2-Methane Glucuronide beta-glucuronidase | Bis-(P-Hydroxy-Phenyl)-Pyridyl-2-Methane Glucuronide + H2O => (Bis-(P-Hydroxyphenyl)-Pyridyl-2-Methane + D-glucuronate + H+ | cytosol | - | 1134454.3.2436_56.peg | -
BILR M10 beta-glucuronidase | BILR M10 + H2O => BILR 355 + D-glucuronate + H+ | cytosol | - | 1134454.3.2436_56.peg | -
BILR M12 beta-glucuronidase | BILR M12 + H2O => BILR M7 + D-glucuronate + H+ | cytosol | - | 1134454.3.2436_56.peg | -
BILR M15 beta-glucuronidase | BILR M15 + H2O => BILR M14 + D-glucuronate + H+ | cytosol | - | 1134454.3.2436_56.peg | -
BILR M16 beta-glucuronidase | BILR M16 + H2O => BILR 355 + D-glucuronate + H+ | cytosol | - | 1134454.3.2436_56.peg | -
Bosentan Glucuronide beta-glucuronidase | Bosentan Glucuronide + H2O => Bosentan + D-glucuronate + H+ | cytosol | - | 1134454.3.2436_56.peg | -
Benzoic Acid Glucuronide beta-glucuronidase | Benzoic Acid Glucuronide + H2O => benzoate + D-glucuronate + H+ | cytosol | - | 1134454.3.2436_56.peg | -
S-carboxy ibuprofen beta-glucuronidase | S-carboxy ibuprofen glucuronide + H2O => S-carboxy ibuprofen + D-glucuronate + H+ | cytosol | - | 1134454.3.2436_56.peg | -
Carbamazepine Glucuronide beta-glucuronidase | Carbamazepine Glucuronide + H2O => Carbamazepine + D-glucuronate | cytosol | - | 1134454.3.2436_56.peg | -
CD6168 Glucuronide beta-glucuronidase | CD6168 Glucuronide + H2O => CD6168 + D-glucuronate + 2 H+ | cytosol | - | 1134454.3.2436_56.peg | -
Chloramphenicol 3-Glucuronide beta-glucuronidase | Chloramphenicol 3-Glucuronide + H2O => Chloramphenicol + D-glucuronate | cytosol | - | 1134454.3.2436_56.peg | -
Carboxycelecoxib Glucuronide beta-glucuronidase | Carboxycelecoxib Glucuronide + H2O => Carboxycelecoxib + D-glucuronate + H+ | cytosol | - | 1134454.3.2436_56.peg | -
Celecoxib Glucuronide beta-glucuronidase | Celecoxib Glucuronide + H2O => Celecoxib + D-glucuronate | cytosol | - | 1134454.3.2436_56.peg | -
Clopidogrel Acyl-Beta-D-Glucuronide beta-glucuronidase | Clopidogrel Acyl-Beta-D-Glucuronide + H2O => Clopidogrel Carboxylic Acid + D-glucuronate | cytosol | - | 1134454.3.2436_56.peg | -
cerivastatin-M1-glucuronide beta-glucuronidase | cerivastatin-M1-glucuronide + H2O => cerivastatin-M1 + D-glucuronate | cytosol | - | 1134454.3.2436_56.peg | -
cerivastatin-M23-glucuronide beta-glucuronidase | cerivastatin-M23-glucuronide + H2O => cerivastatin-M23 + D-glucuronate | cytosol | - | 1134454.3.2436_56.peg | -
Deaminated Amiodarone Glucuronide (M14) beta-glucuronidase | Deaminated Amiodarone Glucuronide (M14) + H2O => Deaminated Amiodarone (M5) + D-glucuronate | cytosol | - | 1134454.3.2436_56.peg | -
Diclofenac Acyl Glucuronide beta-glucuronidase | Diclofenac Acyl Glucuronide + H2O => Diclofenac + D-glucuronate + H+ | cytosol | - | 1134454.3.2436_56.peg | -
Di-N-Desethylamiodarone Glucuronide Conjugate (DDEA_Glc) beta-glucuronidase | Di-N-Desethylamiodarone Glucuronide Conjugate (DDEA_Glc) + H2O => Di-N-Desethylamiodarone (DDEA) + D-glucuronate | cytosol | - | 1134454.3.2436_56.peg | -
Desmethylastemozole Glucuronide beta-glucuronidase | Desmethylastemozole Glucuronide + H2O => Desmethylastemizole + D-glucuronate | cytosol | - | 1134454.3.2436_56.peg | -
Cytidine Deaminase (Gemcitabine) | Gemcitabine + H2O + H+ => 2,2-Difluorodeoxyuridine + Ammonium | cytosol | - | 1134454.3.1812.peg | -
Digoxin 16-Glucuronide beta-glucuronidase | Digoxin 16-Glucuronide + H2O => Digoxin + D-glucuronate + H+ | cytosol | - | 1134454.3.2436_56.peg | -
Deleobuvir Glucuronide beta-glucuronidase | Deleobuvir Glucuronide + H2O => Deleobuvir + D-glucuronate + 2 H+ | cytosol | - | 1134454.3.2436_56.peg | -
Donepezil Metabolite M11 beta-glucuronidase | Donepezil Metabolite M11 + H2O => 6-O-Desmethyldonepezil + D-glucuronate | cytosol | - | 1134454.3.2436_56.peg | -
Donepezil Metabolite M12 beta-glucuronidase | Donepezil Metabolite M12 + H2O => 5-O-Desmethyl Donepezil + D-glucuronate | cytosol | - | 1134454.3.2436_56.peg | -
Donepezil Metabolite M13 beta-glucuronidase | Donepezil Metabolite M13 + H2O => Donepezil Metabolite M9 + D-glucuronate | cytosol | - | 1134454.3.2436_56.peg | -
Donepezil Metabolite M14 beta-glucuronidase | Donepezil Metabolite M14 + H2O => Donepezil Metabolite M9 + D-glucuronate | cytosol | - | 1134454.3.2436_56.peg | -
Etravarine Dihydroxylated Glucuronide beta-glucuronidase | Etravarine Dihydroxylated Glucuronide + H2O => Etravarine Dihydroxylated (M4, M5, M6) + D-glucuronate + H+ | cytosol | - | 1134454.3.2436_56.peg | -
Dihydroxyvoriconazole Glucuronide beta-glucuronidase | Dihydroxyvoriconazole Glucuronide + H2O => Dihydroxyvoriconazole + D-glucuronate + H+ | cytosol | - | 1134454.3.2436_56.peg | -
Dextrorphan O-Glucuronide beta-glucuronidase | Dextrorphan O-Glucuronide + H2O => Dextrorphan + D-glucuronate + H+ | cytosol | - | 1134454.3.2436_56.peg | -
Efavirenz Glucuronide beta-glucuronidase | Efavirenz Glucuronide + H2O => Efavirenz + D-glucuronate + H+ | cytosol | - | 1134454.3.2436_56.peg | -
Eltrombopag Glucuronide (M2) beta-glucuronidase | Eltrombopag Glucuronide (M2) + H2O => Eltrombopag + D-glucuronate + H+ | cytosol | - | 1134454.3.2436_56.peg | -
Eltrombopag M4 (Glucuronide Conjugate) beta-glucuronidase | Eltrombopag M4 (Glucuronide Conjugate) + H2O => D-glucuronate + H+ + Sb_Y (Intermediate Of M4) | cytosol | - | 1134454.3.2436_56.peg | -
Estradiol-17-glucuronide beta-glucuronidase | 17beta-estradiol 3-glucosiduronic acid + H2O => Estradiol c + D-glucuronate + H+ | cytosol | - | 1134454.3.2436_56.peg | -
Estriol-16-glucuronide beta-glucuronidase | 16-Glucuronide-estriol + H2O => Estriol c + D-glucuronate + H+ | cytosol | - | 1134454.3.2436_56.peg | -
Estrone-3-glucuronide beta-glucuronidase | estrone 3-glucosiduronic acid + H2O => Estrone cytosol + D-glucuronate + H+ | cytosol | - | 1134454.3.2436_56.peg | -
Ezetimibe Glucuronide beta-glucuronidase | Ezetimibe Glucuronide + H2O => Ezetimibe + D-glucuronate | cytosol | - | 1134454.3.2436_56.peg | -
fluvstatin-glucuronide beta-glucuronidase | fluvstatin-glucuronide + H2O => fluvastatin + D-glucuronate | cytosol | - | 1134454.3.2436_56.peg | -
des-isopropyl-dihydro-fluvastatin-tetranor-glucuronide beta-glucuronidase | des-isopropyl-dihydro-fluvastatin-tetranor-glucuronide + H2O => des-isopropyl-dihydro-fluvastatin-tetranor + D-glucuronate | cytosol | - | 1134454.3.2436_56.peg | -
Galantamine Glucuronide beta-glucuronidase | Galantamine Glucuronide + H2O => D-glucuronate + Galantamine | cytosol | - | 1134454.3.2436_56.peg | -
Gemfibrozil 1-O-Beta-Glucuronide beta-glucuronidase | Gemfibrozil 1-O-Beta-Glucuronide + H2O => D-glucuronate + Gemfibrozil + H+ | cytosol | - | 1134454.3.2436_56.peg | -
M3 Glucuronide beta-glucuronidase | M3 Glucuronide + H2O => D-glucuronate + Gemfibrozil M3 (Benzoic Acid Metabolite) + H+ | cytosol | - | 1134454.3.2436_56.peg | -
M2 Glucuronide beta-glucuronidase | M2 Glucuronide + H2O => D-glucuronate + Gemfibrozil M2 (Benzyl Alcohol Metabolite) + H+ | cytosol | - | 1134454.3.2436_56.peg | -
M1 Glucuronide beta-glucuronidase | M1 Glucuronide + H2O => D-glucuronate + Gemfibrozil M1 (4-Ring Hydroxylated Metabolite) + H+ | cytosol | - | 1134454.3.2436_56.peg | -
glucuronide-thiomethyl-acetaminophen conjugate beta-glucuronidase | glucuronide-thiomethyl-acetaminophen conjugate + H2O => D-glucuronate + thiomethyl-conjugate-acetaminophen | cytosol | - | 1134454.3.2436_56.peg | -
Hesperetin 3 7-Diglucuronide beta-glucuronidase | H2O + Hesperetin 3,7-Diglucuronide => D-glucuronate + Hesperetin 7-O-Glucuronide (Aglycone Of Hesperidin) | cytosol | - | 1134454.3.2436_56.peg | -
Hesperetin 7-O-Glucuronide (Aglycone Of Hesperidin) beta-glucuronidase | H2O + Hesperetin 7-O-Glucuronide (Aglycone Of Hesperidin) => D-glucuronate + Hesperetin | cytosol | - | 1134454.3.2436_56.peg | -
Hesperetin 3 7-Diglucuronide beta-glucuronidase | H2O + Hesperetin 3,7-Diglucuronide => D-glucuronate + Hesperetin 3-O-Glucuronide (Aglycone Of Hesperidin) | cytosol | - | 1134454.3.2436_56.peg | -
Hesperetin 3-O-Glucuronide (Aglycone Of Hesperidin) beta-glucuronidase | H2O + Hesperetin 3-O-Glucuronide (Aglycone Of Hesperidin) => D-glucuronate + Hesperetin | cytosol | - | 1134454.3.2436_56.peg | -
Hesperetin 3-O-Glucuronide 7-Sulfate beta-glucuronidase | H2O + Hesperetin 3-O-Glucuronide 7-Sulfate => D-glucuronate + H+ + Hesperetin 7-O-Sulfate | cytosol | - | 1134454.3.2436_56.peg | -
Hesperetin 7-O-Glucuronide 3-Sulfate beta-glucuronidase | H2O + Hesperetin 7-O-Glucuronide 3-Sulfate => D-glucuronate + H+ + Hesperetin 3-O-Sulfate | cytosol | - | 1134454.3.2436_56.peg | -
ibuprofen acyl glucuronide beta-glucuronidase | H2O + ibuprofen acyl glucuronide => D-glucuronate + H+ + ibuprofen-S | cytosol | - | 1134454.3.2436_56.peg | -
Indomethacin Glucuronide beta-glucuronidase | H2O + Indomethacin Glucuronide => D-glucuronate + H+ + Indomethacin | cytosol | - | 1134454.3.2436_56.peg | -
Indanyl Glucuronide M1 beta-glucuronidase | H2O + Indanyl Glucuronide M1 => D-glucuronate + H+ + Indinavir | cytosol | - | 1134454.3.2436_56.peg | -
Isosorbide 5-Mononitrate 2-Beta-D-Glucuronide beta-glucuronidase | H2O + Isosorbide 5-Mononitrate 2-Beta-D-Glucuronide => D-glucuronate + Isosorbide 5-Mononitrate | cytosol | - | 1134454.3.2436_56.peg | -
Ketoprofen Glucuronide beta-glucuronidase | H2O + Ketoprofen Glucuronide => D-glucuronate + H+ + Ketoprofen (2-(3-Benzoylphenyl)Propionic Acid) | cytosol | - | 1134454.3.2436_56.peg | -
Losartan-N1-glucuronide beta-glucuronidase | H2O + Losartan-N1-glucuronide => D-glucuronate + H+ + Losartan | cytosol | - | 1134454.3.2436_56.peg | -
Losartan-M4 (glucuronide derivative) beta-glucuronidase | H2O + Losartan-M4 (glucuronide derivative) => D-glucuronate + H+ + Losartan-E3174/ losartan-M6 | cytosol | - | 1134454.3.2436_56.peg | -
Losartan-N2-glucuronide / Losartan-M7 beta-glucuronidase | H2O + Losartan-N2-glucuronide / Losartan-M7 => D-glucuronate + H+ + Losartan | cytosol | - | 1134454.3.2436_56.peg | -
Midazolam-glucuronide beta-glucuronidase | H2O + Midazolam-Glucuronide => D-glucuronate + H+ + Midazolam | cytosol | - | 1134454.3.2436_56.peg | -
Midazolam Glucuronide beta-glucuronidase | H2O + Midazolam Glucuronide => D-glucuronate + Midazolam | cytosol | - | 1134454.3.2436_56.peg | -
Misonidazole Glucuronide beta-glucuronidase | H2O + Misonidazole Glucuronide => D-glucuronate + Misonidazole | cytosol | - | 1134454.3.2436_56.peg | -
Morphine 3-Glucuronide beta-glucuronidase | H2O + Morphine 3-Glucuronide => D-glucuronate + H+ + Morphine | cytosol | - | 1134454.3.2436_56.peg | -
Morphine 6-Glucuronide beta-glucuronidase | H2O + Morphine 6-Glucuronide => D-glucuronate + H+ + Morphine | cytosol | - | 1134454.3.2436_56.peg | -
Metronidazole Beta-D-Glucuronide beta-glucuronidase | H2O + Metronidazole Beta-D-Glucuronide => D-glucuronate + Metronidazole | cytosol | - | 1134454.3.2436_56.peg | -
Nisoldipine (M5) Glucuronide beta-glucuronidase | H2O + Nisoldipine (M5) Glucuronide => D-glucuronate + H+ + Nisoldipine (M5) | cytosol | - | 1134454.3.2436_56.peg | -
Norverapamil Glucuronide beta-glucuronidase | H2O + H+ + Norverapamil Glucuronide => D-glucuronate + Norverapamil | cytosol | - | 1134454.3.2436_56.peg | -
N-Hydroxylated Phenacetin Glucuronide beta-glucuronidase | N-Hydroxylated Phenacetin Glucuronide + H2O => N-Hydroxylated Phenacetin + D-glucuronate | cytosol | - | 1134454.3.2436_56.peg | -
O-Desmethylepigalantamine Glucuronide beta-glucuronidase | H2O + O-Desmethylepigalantamine Glucuronide => D-glucuronate + O-Desmethylepigalantamine | cytosol | - | 1134454.3.2436_56.peg | -
O-Desmethylgalantamine Glucuronide beta-glucuronidase | H2O + O-Desmethylgalantamine Glucuronide => D-glucuronate + O-Desmethylgalantamine | cytosol | - | 1134454.3.2436_56.peg | -
Etravarine Monohydroxylated Glucuronide (M7) beta-glucuronidase | H2O + Etravarine Monohydroxylated Glucuronide (M7) => D-glucuronate + H+ + Etravarine Monohydroxylated (M1, M2, M3) | cytosol | - | 1134454.3.2436_56.peg | -
Phenobarbital O-Glucuronide beta-glucuronidase | H2O + Phenobarbital O-Glucuronide => D-glucuronate + P-Hydroxyphenobarbital | cytosol | - | 1134454.3.2436_56.peg | -
3-(3-Hydroxyphenyl)Propionate Glucuronide beta-glucuronidase | H2O + 3-(3-Hydroxyphenyl)Propionate Glucuronide => D-glucuronate + p-hydroxyphenylpropionic acid | cytosol | - | 1134454.3.2436_56.peg | -
Phenacetin Glucuronide beta-glucuronidase | H2O + Phenacetin Glucuronide => N-Hydroxylated Phenacetin + D-glucuronate | cytosol | - | 1134454.3.2436_56.peg | -
Probenecid Acyl Beta-D-Glucuronide beta-glucuronidase | H2O + Probenecid Acyl Beta-D-Glucuronide => D-glucuronate + H+ + Probenecid | cytosol | - | 1134454.3.2436_56.peg | -
Prontosil Glucuronide beta-glucuronidase | H2O + Prontosil Glucuronide => D-glucuronate + Prontosil | cytosol | - | 1134454.3.2436_56.peg | -
Propranolol Glucuronide beta-glucuronidase | H2O + Propranolol Glucuronide => D-glucuronate + Propranolol | cytosol | - | 1134454.3.2436_56.peg | -
Paroxetine Mii Glucuronide beta-glucuronidase | H2O + Paroxetine Mii Glucuronide => D-glucuronate + H+ + Paroxetine Mii | cytosol | - | 1134454.3.2436_56.peg | -
Paroxetine Mi Glucuronide beta-glucuronidase | H2O + Paroxetine Mi Glucuronide => D-glucuronate + H+ + Paroxetine Mi | cytosol | - | 1134454.3.2436_56.peg | -
pitavastatin-glucuronide beta-glucuronidase | 2 H2O + pitavastatin-glucuronide => 2 D-glucuronate + 2 H+ + pitavastatin | cytosol | - | 1134454.3.2436_56.peg | -
pravastatin glucuronide beta-glucuronidase | H2O + pravastatin glucuronide => D-glucuronate + pravastatin | cytosol | - | 1134454.3.2436_56.peg | -
Lactam N-Glucuronide Of R406 beta-glucuronidase | H2O + Lactam N-Glucuronide Of R406 => D-glucuronate + H+ + R406 | cytosol | - | 1134454.3.2436_56.peg | -
Glucuronide R529 beta-glucuronidase | H2O + Glucuronide R529 => D-glucuronate + H+ + R529 | cytosol | - | 1134454.3.2436_56.peg | -
Regorafenib-glucuronide beta-glucuronidase | H2O + regorafenib-N-ß-glucuronide => D-glucuronate + H+ + Regorafenib | cytosol | - | 1134454.3.2436_56.peg | -
Repaglinide Acyl-Beta-D-Glucuronide beta-glucuronidase | H2O + Repaglinide Acyl-Beta-D-Glucuronide => D-glucuronate + H+ + Repaglinide | cytosol | - | 1134454.3.2436_56.peg | -
SKF 104557 Carbamyl Glucuronide beta-glucuronidase | H2O + SKF 104557 Carbamyl Glucuronide => CO2 + D-glucuronate + H+ + SKF 104557 (N-Despropyl Ropinirole) | cytosol | - | 1134454.3.2436_56.peg | -
SKF 96990 Glucuronide beta-glucuronidase | H2O + SKF 96990 Glucuronide => D-glucuronate + SKF 96990 | cytosol | - | 1134454.3.2436_56.peg | -
SKF 89124 Glucuronide beta-glucuronidase | H2O + SKF 89124 Glucuronide => D-glucuronate + Hydroxy Ropinirole | cytosol | - | 1134454.3.2436_56.peg | -
rosuvastatin-glucuronide beta-glucuronidase | 2 H2O + rosuvastatin-glucuronide => 2 D-glucuronate + 2 H+ + rosuvastatin | cytosol | - | 1134454.3.2436_56.peg | -
R-6-Hydroxywarfarin Glucuronate beta-glucuronidase | R-6-Hydroxywarfarin Glucuronate + H2O => R-6-Hydroxywarfarin + D-glucuronate + 2 H+ | cytosol | - | 1134454.3.2436_56.peg | -
R-7-Hydroxy Warfarin Glucuronate beta-glucuronidase | R-7-Hydroxy Warfarin Glucuronate + H2O => R-7-Hydroxywarfarin + D-glucuronate + 2 H+ | cytosol | - | 1134454.3.2436_56.peg | -
R-8-Hydroxywarfarin Glucuronate beta-glucuronidase | R-8-Hydroxywarfarin Glucuronate + H2O => R-8-Hydroxywarfarin + D-glucuronate + 2 H+ | cytosol | - | 1134454.3.2436_56.peg | -
SCH 488128 beta-glucuronidase | H2O + SCH 488128 => Ezetimibe + D-glucuronate | cytosol | - | 1134454.3.2436_56.peg | -
SCH 57871 Glucuronide beta-glucuronidase | H2O + SCH 57871 Glucuronide => D-glucuronate + SCH 57871 | cytosol | - | 1134454.3.2436_56.peg | -
Nw 1689 Acyl Glucuronide beta-glucuronidase | H2O + Nw 1689 Acyl Glucuronide => D-glucuronate + H+ + Nw 1689 (N-Dealkylated Safinamide) | cytosol | - | 1134454.3.2436_56.peg | -
Sulfathiazole Glucuronide beta-glucuronidase | H2O + Sulfathiazole Glucuronide => D-glucuronate + Sulfathiazole | cytosol | - | 1134454.3.2436_56.peg | -
simvastatin-acyl-glucuronide beta-glucuronidase | H2O + simvastatin-acyl-glucuronide => D-glucuronate + H+ + simvastatin dihydroxy acid form | cytosol | - | 1134454.3.2436_56.peg | -
2-Sulfamoylacetylphenol Glucuronide beta-glucuronidase | H2O + 2-Sulfamoylacetylphenol Glucuronide => D-glucuronate + H+ + 2-Sulfamoylacetylphenol | cytosol | - | 1134454.3.2436_56.peg | -
SN38 glucuronide beta-glucuronidase | H2O + SN38 glucuronide => D-glucuronate + H+ + SN-38 | cytosol | - | 1134454.3.2436_56.peg | -
Sulfinpyrazone Glucuronide beta-glucuronidase | H2O + Sulfinpyrazone Glucuronide => D-glucuronate + Sulfinpyrazone | cytosol | - | 1134454.3.2436_56.peg | -
Sulfinpyrazone Sulfone Glucuronide beta-glucuronidase | H2O + Sulfinpyrazone Sulfone Glucuronide => D-glucuronate + Sulfinpyrazone Sulfone | cytosol | - | 1134454.3.2436_56.peg | -
Sitagliptin M3 (Ether Glucuronide Conjugate Of A Hydroxylated Derivative) beta-glucuronidase | H2O + Sitagliptin M3 (Ether Glucuronide Conjugate Of A Hydroxylated Derivative) => D-glucuronate + Sitagliptin | cytosol | - | 1134454.3.2436_56.peg | -
Sitagliptin M4 (N-Carbomyl Glucuronide Conjugate) beta-glucuronidase | H2O + H+ + Sitagliptin M4 (N-Carbomyl Glucuronide Conjugate) => CO2 + D-glucuronate + Sitagliptin | cytosol | - | 1134454.3.2436_56.peg | -
S-4-Hydroxywarfarin Glucuronate beta-glucuronidase | S-4-Hydroxywarfarin Glucuronate + H2O => S-4-Hydroxywarfarin + D-glucuronate + 2 H+ | cytosol | - | 1134454.3.2436_56.peg | -
S-6-Hydroxywarfarin Glucuronate beta-glucuronidase | S-6-Hydroxywarfarin Glucuronate + H2O => S-6-Hydroxywarfarin + D-glucuronate + 2 H+ | cytosol | - | 1134454.3.2436_56.peg | -
N-(2-Methyl-3-Chlorophenyl)-Anthranilic Acid beta-glucuronidase | H2O + N-(2-Methyl-3-Chlorophenyl)-Anthranilic Acid => D-glucuronate + H+ + Tolfenamic Acid | cytosol | - | 1134454.3.2436_56.peg | -
Troglitazone Glucuronide beta-glucuronidase | H2O + Troglitazone Glucuronide => D-glucuronate + Troglitazone | cytosol | - | 1134454.3.2436_56.peg | -
N-(2-Hydroxymethyl-3-Chlorophenyl)-Anthranilic Acid beta-glucuronidase | H2O + N-(2-Hydroxymethyl-3-Chlorophenyl)-Anthranilic Acid => D-glucuronate + H+ + Tolfenamic Acid 2 | cytosol | - | 1134454.3.2436_56.peg | -
N-(2-Hydroxymethyl-3-Chloro-4-Hydroxyphenyl)-Anthranilic Acid beta-glucuronidase | H2O + N-(2-Hydroxymethyl-3-Chloro-4-Hydroxyphenyl)-Anthranilic Acid => D-glucuronate + H+ + Tolfenamic Acid 2A | cytosol | - | 1134454.3.2436_56.peg | -
N-(2-Formyl-3-Chlorophenyl) Anthranilic Acid beta-glucuronidase | H2O + N-(2-Formyl-3-Chlorophenyl) Anthranilic Acid => D-glucuronate + H+ + Tolfenamic Acid 3 | cytosol | - | 1134454.3.2436_56.peg | -
Tolfenamic Acid M4A beta-glucuronidase | H2O + Tolfenamic Acid M4A => D-glucuronate + H+ + Tolfenamic Acid 1A | cytosol | - | 1134454.3.2436_56.peg | -
N-(2-Methyl-3- Chloro-4-Hydroxyphenyl)-Anthranilic Acid beta-glucuronidase | H2O + N-(2-Methyl-3- Chloro-4-Hydroxyphenyl)-Anthranilic Acid => D-glucuronate + H+ + Tolfenamic Acid 1A | cytosol | - | 1134454.3.2436_56.peg | -
Tolfenamic Acid M5A beta-glucuronidase | H2O + Tolfenamic Acid M5A => D-glucuronate + Tolfenamic Acid 1B | cytosol | - | 1134454.3.2436_56.peg | -
Tolfenamic Acid M5B beta-glucuronidase | H2O + Tolfenamic Acid M5B => D-glucuronate + N-(2-Methyl-3-Chloro-5-Hydroxyphenyl)-Anthranilic Acid | cytosol | - | 1134454.3.2436_56.peg | -
N-(2-Methyl-3-Chloro-5-Hydroxyphenyl)-Anthranilic Acid beta-glucuronidase | H2O + N-(2-Methyl-3-Chloro-5-Hydroxyphenyl)-Anthranilic Acid => D-glucuronate + H+ + Tolfenamic Acid 1B | cytosol | - | 1134454.3.2436_56.peg | -
N-(2-Carboxy-3-Chlorophenyl)-Anthranilic Acid beta-glucuronidase | H2O + N-(2-Carboxy-3-Chlorophenyl)-Anthranilic Acid => D-glucuronate + H+ + Tolfenamic Acid 4 | cytosol | - | 1134454.3.2436_56.peg | -
N-(2-Methyl-3-Chloro-4-Metoxyphenyl)-Anthranilic Acid beta-glucuronidase | H2O + N-(2-Methyl-3-Chloro-4-Metoxyphenyl)-Anthranilic Acid => D-glucuronate + H+ + Tolfenamic Acid 1X | cytosol | - | 1134454.3.2436_56.peg | -
Telmisartan Glucuronide beta-glucuronidase | H2O + Telmisartan Glucuronide => D-glucuronate + H+ + Telmisartan | cytosol | - | 1134454.3.2436_56.peg | -
Tolcapone N-Acetyl Amino Glucuronide beta-glucuronidase | H2O + Tolcapone N-Acetyl Amino Glucuronide => D-glucuronate + Tolcapone N-Acetyl Amino Metabolite | cytosol | - | 1134454.3.2436_56.peg | -
Tolcapone Amine Glucuronide beta-glucuronidase | H2O + Tolcapone Amine Glucuronide => D-glucuronate + Tolcapone Amine Derivative | cytosol | - | 1134454.3.2436_56.peg | -
Tolcapone 3-Beta-D-Glucuronide beta-glucuronidase | H2O + Tolcapone 3-Beta-D-Glucuronide => D-glucuronate + Tolcapone | cytosol | - | 1134454.3.2436_56.peg | -
Tempol 1-O-Glucuronide And 4-O-Glucoside beta-glucuronidase | H2O + Tempol 1-O-Glucuronide And 4-O-Glucoside => D-glucuronate + H+ + Tempol 4-O-Glucoside | cytosol | - | 1134454.3.2436_56.peg | -
Tempol 4-O-Glucuronide beta-glucuronidase | H2O + Tempol 4-O-Glucuronide => D-glucuronate + H+ + Tempol Hydroxylamine | cytosol | - | 1134454.3.2436_56.peg | -
thiomethyl-sulphoxide-acetaminophen-glucuronide beta-glucuronidase | H2O + thiomethyl-sulphoxide-acetaminophen-glucuronide => D-glucuronate + thiomethyl-sulphoxide-conjugate-acetaminophen | cytosol | - | 1134454.3.2436_56.peg | -
Eltrombopag M3 (Glucuronide Conjugate) beta-glucuronidase | 2 S-Adenosyl-L-homocysteine + Eltrombopag M3 (Glucuronide Conjugate) + 4 H+ + 2 NADH => 2 S-Adenosyl-L-methionine + D-glucuronate + 2 NAD+ + Sb-611855 (Intermediate Of M3) | cytosol | - | 1134454.3.2436_56.peg | -
glucuronide-conjugate of 3-methoxy-acetaminophen beta-glucuronidase | S-Adenosyl-L-methionine + glucuronide-conjugate of 3-methoxy-acetaminophen + H2O => 3-methoxy-acetaminophen + S-Adenosyl-L-homocysteine + D-glucuronate + H+ | cytosol | - | 1134454.3.2436_56.peg | -

Subsystem: Drug metabolism